PlantCoreMetabolism v1.3.0 (cropsinsilico/tissue-specific-FBA-models): lysine biosynthesis VI
Organism: an organism or community that the file does not name
6 reactions.

reaction | equation | compartment | EC | gene rule | PMID
DIHYDRODIPICSYN-RXN:dihydrodipicolinate synthase | Pyruvate + L-ASPARTATE-SEMIALDEHYDE -> 2 H2O + 2-3-DIHYDRODIPICOLINATE + H+ | plastid | 4.2.1.52 | - | -
DIHYDROPICRED-RXN:Dihydrodipicolinate reductase | H+ + NADPH + 2-3-DIHYDRODIPICOLINATE -> NADP + DELTA1-PIPERIDEINE-2-6-DICARBOXYLATE | plastid | 1.3.1.26 | - | -
RXN-7737:NIL | H+ + DELTA1-PIPERIDEINE-2-6-DICARBOXYLATE + L-Glutamate + H2O -> LL-DIAMINOPIMELATE + 2-KETOGLUTARATE | plastid | 2.6.1.- | - | -
DIAMINOPIMEPIM-RXN:Diaminopimelate epimerase | LL-DIAMINOPIMELATE -> MESO-DIAMINOPIMELATE | plastid | 5.1.1.7 | - | -
DIAMINOPIMDECARB-RXN:Diaminopimelate decarboxylase | MESO-DIAMINOPIMELATE + H+ -> L-Lysine + CARBON-DIOXIDE | plastid | 4.1.1.20 | - | -
DIHYDROPICRED-RXN:Dihydrodipicolinate reductase | NADH + 2-3-DIHYDRODIPICOLINATE + H+ -> DELTA1-PIPERIDEINE-2-6-DICARBOXYLATE + NAD | plastid | 1.3.1.26 | - | -